Glyoxylate and dicarboxylate metabolism in Latilactobacillus sakei
Subsystem of Lactobacillus sakei strain RI-394 (Tjmoutinho/Lactobacillus), a genome-scale metabolic model of Latilactobacillus sakei. It holds 5 reactions and 4 genes.
The model file names no subsystems; reactions are grouped by the subsystem or pathway that their identifiers have in BiGG, VMH, KEGG or MetaCyc, so a group may be only a fragment of its pathway.

- NAD + Glycerate ⇌ NADH + H+ + Tartronate semialdehyde in the cytosol. (R)-Glycerate:NAD+ oxidoreductase (EC 1.1.1.60), encoded by 1599__SBML_DOT%SBML_DOT__peg_._1486 or 1599__SBML_DOT%SBML_DOT__peg_._1486.
- NADP + Glycerate ⇌ NADPH + H+ + Tartronate semialdehyde in the cytosol. (R)-Glycerate:NADP+ oxidoreductase (EC 1.1.1.60), encoded by 1599__SBML_DOT%SBML_DOT__peg_._1486 or 1599__SBML_DOT%SBML_DOT__peg_._1486.
- NAD + Glycine + Tetrahydrofolate ⇌ NADH + CO2 + NH3 + 5-10-Methylenetetrahydrofolate in the cytosol. glycine synthase (EC 1.4.4.2, 1.8.1.4, 2.1.2.10), encoded by 1599__SBML_DOT%SBML_DOT__peg_._1574.
- H2O + 2-Phosphoglycolate → Phosphate + Glycolate in the cytosol. 2-Phosphoglycolate phosphohydrolase (EC 3.1.3.18), encoded by 1599__SBML_DOT%SBML_DOT__peg_._1521.
- H+ + Hydroxypyruvate ⇌ CO2 + Glycolaldehyde in the cytosol. hydroxypyruvate carboxy-lyase (glycolaldehyde-forming) (EC 4.1.1.40), encoded by 1599__SBML_DOT%SBML_DOT__peg_._445.